# Cardiolipin Biosynthesis CL(11:0/i-16:0/17:0/a-25:0) (SMP0262574)

Organism: Mus musculus
Category: Metabolite Pathway / Metabolic

## Description
Cardiolipin (CL) is an important component of the inner mitochondrial membrane where it constitutes about 20% of the total lipid composition. It is essential for the optimal function of numerous enzymes that are involved in mitochondrial energy metabolism (Wikipedia). Cardiolipin biosynthesis occurs mainly in the mitochondria, but there also exists an alternative synthesis route for CDP-diacylglycerol that takes place in the endoplasmic reticulum. This second route may supplement this pathway. All membrane-localized enzymes are coloured dark green in the image. First, dihydroxyacetone phosphate (or glycerone phosphate) from glycolysis is used by the cytosolic enzyme glycerol-3-phosphate dehydrogenase [NAD(+)] to synthesize sn-glycerol 3-phosphate. Second, the mitochondrial outer membrane enzyme glycerol-3-phosphate acyltransferase esterifies an acyl-group to the sn-1 position of sn-glycerol 3-phosphate to form 1-acyl-sn-glycerol 3-phosphate (lysophosphatidic acid or LPA). Third, the enzyme 1-acyl-sn-glycerol-3-phosphate acyltransferase converts LPA into phosphatidic acid (PA or 1,2-diacyl-sn-glycerol 3-phosphate) by esterifying an acyl-group to the sn-2 position of the glycerol backbone. PA is then transferred to the inner mitochondrial membrane to continue cardiolipin synthesis. Fourth, magnesium-dependent phosphatidate cytidylyltransferase catalyzes the conversion of PA into CDP-diacylglycerol. Fifth, CDP-diacylglycerol--glycerol-3-phosphate 3-phosphatidyltransferase synthesizes phosphatidylglycerophosphate (PGP). Sixth, phosphatidylglycerophosphatase and protein-tyrosine phosphatase dephosphorylates PGP to form phosphatidylglycerol (PG). Last, cardiolipin synthase catalyzes the synthesis of cardiolipin by transferring a phosphatidyl group from a second CDP-diacylglycerol to PG. It requires a divalent metal cation cofactor.

## References
PMID 3027100, PMID 3755721, PMID 3015943, PMID 1721057, PMID 16682971, PMID 16141072